blankName (QuantitativeBiology/ai-hackathon-humangem): Vitamin A metabolism
Organism: Homo sapiens
10 reactions and 8 genes.

reaction | equation | compartment | EC | gene rule | PMID
Lecithin Retinol Acyltransferase | PC-LD pool + retinol => 2-lysolecithin pool + retinyl-ester | cytosol | - | LRAT | 14596594, 1503811, 15474300
Lecithin Retinol Acyltransferase (11-Cis) | 11-cis-retinol + PC-LD pool => 2-lysolecithin pool + retinyl-ester | cytosol | 1.14.14.1 | - | 1503811
Lecithin Retinol Acyltransferase (9-Cis) | 9-cis-retinol + PC-LD pool => 2-lysolecithin pool + Fatty Acid 9-Cis-Retinol | cytosol | 5.4.99.7 | - | 1503811
Retinol Dehydrogenase (9-Cis, NADPH) | 9-cis-retinol + NADP+ => 9-cis-retinal + H+ + NADPH | cytosol | 1.1.1.105 | RDH11 or RDH8 or RDH12 or RDH13 or SDR16C5 or RDH14 | 12226107, 12372410, 12435598, 1503811, 15258582, 15322982
MAR02993 | 9-cis-retinal + H+ + NADPH + O2 => 4-OH-retinal + H2O + NADP+ | cytosol | 2.5.1.18 | - | 9647871
MAR02960 | 11-cis-retinal + H+ + NADPH + O2 => 4-OH-9-cis-retinal + H2O + NADP+ | cytosol | 2.5.1.18 | - | 9647871
Glucuronosyltransferase | UDP-glucuronate + Rac-5,6-Epoxy-Retinoate => rac-5,6-epoxy-retinoyl-beta-D-glucuronide + UDP | cytosol | 2.4.1.17 | UGT1A1 | 10702251
MAR03036 | H2O + 2 NAD+ + Vitamin A2 <=> 3 H+ + 2 NADH + All-Trans-3,4-Didehydroretinoate | cytosol | 1.14.99.1 | - | 9647871
MAR03041 | 13,14-Epoxy-Retinol <=> 14-Hydroxy-4,14-Retro-Retinol | cytosol | 2.1.1.6 | - | 9647871
MAR03131 | H2O + 13,14-Epoxy-Retinol <=> 13,14-Dihydroxy-Retinol | cytosol | - | - | 7642543

Genes: LRAT, RDH11, RDH8, RDH12, RDH13, SDR16C5, RDH14, UGT1A1